Purine catabolism in Streptococcus pneumoniae BS397
Subsystem of AGORA2 Streptococcus pneumoniae BS397, a genome-scale metabolic model of Streptococcus pneumoniae BS397, version 2.01. It holds 7 reactions and 6 genes.

1. 5aizc decarboxylase (5AIZCDC), EC 4.1.1.21
   5-amino-1-(5-phospho-D-ribosyl)imidazole-4-carboxylate + proton → 5-amino-1-(5-phospho-D-ribosyl)imidazole + Carbon dioxide  (cytosol)
   Genes: (CGSSPBS397_RS12715 and CGSSPBS397_RS12710) or CGSSPBS397_RS12715 or CGSSPBS397_RS12710

2. Purine-Nucleoside Phosphorylase (Deoxyadenosine) (PUNP2), EC 2.4.2.1
   2-deoxyadenosine + hydrogenphosphate ⇌ 2-Deoxy-D-ribose 1-phosphate + Adenine  (cytosol)
   Genes: CGSSPBS397_RS17275 or CGSSPBS397_RS17265

3. Purine-Nucleoside Phosphorylase (Deoxyguanosine) (PUNP4), EC 2.4.2.1, 2.4.2.4
   Deoxyguanosine + hydrogenphosphate ⇌ 2-Deoxy-D-ribose 1-phosphate + Guanine  (cytosol)
   Genes: CGSSPBS397_RS17265 or CGSSPBS397_RS17275

4. Purine-Nucleoside Phosphorylase (Deoxyinosine) (PUNP6), EC 2.4.2.1, 2.4.2.4
   Deoxyinosine + hydrogenphosphate ⇌ 2-Deoxy-D-ribose 1-phosphate + Hypoxanthine  (cytosol)
   Genes: CGSSPBS397_RS17265 or CGSSPBS397_RS17275

5. Purine-Nucleoside Phosphorylase (Inosine) (PUNP5), EC 2.4.2.1, 2.4.2.15
   Inosine + hydrogenphosphate ⇌ Hypoxanthine + alpha-D-Ribose 1-phosphate  (cytosol)
   Genes: CGSSPBS397_RS17265 or CGSSPBS397_RS17275

6. Purine-Nucleoside Phosphorylase (Guanosine) (PUNP3), EC 2.4.2.1, 2.4.2.15
   Guanosine + hydrogenphosphate ⇌ Guanine + alpha-D-Ribose 1-phosphate  (cytosol)
   Genes: CGSSPBS397_RS17265 or CGSSPBS397_RS17275

7. xanthine phosphoribosyltransferase (XPPT), EC 2.4.2.22, 2.4.2.8
   5-Phospho-alpha-D-ribose 1-diphosphate + Xanthine → Diphosphate + Xanthosine 5-phosphate  (cytosol)
   Genes: CGSSPBS397_RS23070 or CGSSPBS397_RS15655

Genes: CGSSPBS397_RS12715, CGSSPBS397_RS12710, CGSSPBS397_RS17275, CGSSPBS397_RS17265, CGSSPBS397_RS23070, CGSSPBS397_RS15655